Lysine degradation - Pseudomonas sp. AN-1
KEGG pathway psao00310
Organism: Pseudomonas sp. AN-1 (Prokaryotes > Bacteria > other Gammaproteobacteria > Pseudomonas)
Derived from the reference map by orthology, which does not show that the pathway is active here.
Only part of this genome's gene assignments is listed here.
Class: Metabolism > Amino acid metabolism

[Lysine degradation, bacteria, L-lysine => glutarate => succinate/acetyl-CoA (module M00957, partly present)]
(1) L-Lysine => 5-Aminopentanamide. Reaction R00449.
(2) 5-Aminopentanamide => 5-Aminopentanoate. Reaction R02273.
(3) 5-Aminopentanoate <=> 5-Oxopentanoate. 5-Aminopentanoate + 2-Oxoglutarate <=> 5-Oxopentanoate + L-Glutamate (R02274, EC 2.6.1.48). Catalysed by 5-aminovalerate/4-aminobutyrate aminotransferase: gabT (SK095_05760), gabT (SK095_15260).
(4) 5-Oxopentanoate <=> Glutarate. 5-Oxopentanoate + NAD+ + H2O <=> Glutarate + NADH + H+ (R02401, EC 1.2.1.20). Catalysed by succinate-semialdehyde dehydrogenase / glutarate-semialdehyde dehydrogenase: gabD (SK095_05755), gabD (SK095_15265), gabD (SK095_17550).
(5) Glutarate + 2-Oxoglutarate => (S)-2-Hydroxyglutarate + Succinate. Glutarate + 2-Oxoglutarate + Oxygen <=> (S)-2-Hydroxyglutarate + Succinate + CO2 (R12216, EC 1.14.11.64). Catalysed by glutarate dioxygenase: glaH (SK095_08820).
(6) (S)-2-Hydroxyglutarate => 2-Oxoglutarate. (S)-2-Hydroxyglutarate + Quinone <=> 2-Oxoglutarate + Hydroquinone (R12217, EC 1.1.5.13). Catalysed by (S)-2-hydroxyglutarate dehydrogenase: lhgO (SK095_08815).
(7) From the product of step 4: Glutarate => Glutaryl-CoA. Reaction R13035.
(8) Glutaryl-CoA => Crotonoyl-CoA. Glutaryl-CoA + Electron-transferring flavoprotein <=> Crotonoyl-CoA + Reduced electron-transferring flavoprotein + CO2 (R02488, EC 1.3.8.6). Catalysed by glutaryl-CoA dehydrogenase: SK095_14685.
(9) Crotonoyl-CoA => (S)-3-Hydroxybutanoyl-CoA. (S)-3-Hydroxybutanoyl-CoA <=> Crotonoyl-CoA + H2O (R03026, EC 4.2.1.17). Catalysed by enoyl-CoA hydratase: SK095_02190, SK095_03680, paaF (SK095_17010); 3-hydroxyacyl-CoA dehydrogenase / enoyl-CoA hydratase / 3-hydroxybutyryl-CoA epimerase / enoyl-CoA isomerase: fadB (SK095_00800).
(10) (S)-3-Hydroxybutanoyl-CoA <=> Acetoacetyl-CoA. (S)-3-Hydroxybutanoyl-CoA + NAD+ <=> Acetoacetyl-CoA + NADH + H+ (R01975, EC 1.1.1.35). Catalysed by 3-hydroxyacyl-CoA dehydrogenase / enoyl-CoA hydratase / 3-hydroxybutyryl-CoA epimerase / enoyl-CoA isomerase: fadB.
(11) Acetoacetyl-CoA => Acetyl-CoA. 2 Acetyl-CoA <=> CoA + Acetoacetyl-CoA (R00238, EC 2.3.1.9). Catalysed by acetyl-CoA C-acetyltransferase: SK095_02185, SK095_02725, SK095_03865, SK095_03900, SK095_18795.

[Further reactions]
L-Lysine <=> D-Lysine (R00460, EC 5.1.1.10). Catalysed by amino-acid racemase: alr (SK095_02320).
L-2-Aminoadipate <=> 2-Oxoadipate. L-2-Aminoadipate + 2-Oxoglutarate <=> 2-Oxoadipate + L-Glutamate (R01939, EC 2.6.1.39). Catalysed by 2-aminoadipate transaminase: SK095_02250.
2-Oxoadipate => (R)-2-Hydroxyglutarate. 2-Oxoadipate + Oxygen <=> (R)-2-Hydroxyglutarate + CO2 (R13011, EC 1.13.11.93). Catalysed by 2-oxoadipate dioxygenase/decarboxylase: SK095_02255.
[Dihydrolipoyllysine-residue succinyltransferase] S-glutaryldihydrolipoyllysine => Glutaryl-CoA. Glutaryl-CoA + Enzyme N6-(dihydrolipoyl)lysine <=> CoA + [Dihydrolipoyllysine-residue succinyltransferase] S-glutaryldihydrolipoyllysine (R02571, EC 2.3.1.61). Catalysed by 2-oxoglutarate dehydrogenase E2 component (dihydrolipoamide succinyltransferase): odhB (SK095_01820).
Enzyme N6-(dihydrolipoyl)lysine => Enzyme N6-(lipoyl)lysine. Enzyme N6-(dihydrolipoyl)lysine + NAD+ <=> Enzyme N6-(lipoyl)lysine + NADH + H+ (R07618, EC 1.8.1.4). Catalysed by dihydrolipoyl dehydrogenase: lpdA (SK095_01825).
5-Aminopentanal => 5-Aminopentanoate. 5-Aminopentanal + NAD+ + H2O <=> 5-Aminopentanoate + NADH + H+ (R12215, EC 1.2.1.19). Catalysed by aminobutyraldehyde dehydrogenase: SK095_05765.
